Glycolysis / Gluconeogenesis in an organism or community that the file does not name
Subsystem of SRR9220250.asm1 (Gibbons-Lab/2021_microbiome_course_data), a genome-scale metabolic model of an organism or community that the file does not name. It holds 23 reactions and 24 genes.
The model file names no subsystems; reactions are grouped by the subsystem or pathway that their identifiers have in BiGG, VMH, KEGG or MetaCyc, so a group may be only a fragment of its pathway.

- Ethanol + NADP+ <-> Acetaldehyde + H+ + NADPH in the cytosol. Alcohol dehydrogenase (ethanol, NADP) (EC 1.1.1.1, 1.1.1.184, 1.1.1.2, 1.1.1.21, 1.1.1.71), encoded by k141_1_50 or k141_68_18 or k141_90_95.
- D-Glycerate 2-phosphate <-> H2O + Phosphoenolpyruvate in the cytosol. Enolase (EC 4.2.1.11), encoded by k141_90_27.
- ADP + H+ + Phosphoenolpyruvate -> ATP + Pyruvate in the cytosol. Pyruvate kinase (EC 2.7.1.40), encoded by k141_47_11.
- L-Lactate + NAD+ <-> H+ + NADH + Pyruvate in the cytosol. L-lactate dehydrogenase (EC 1.1.1.27), encoded by k141_1_34 or k141_61_10 or (k141_1_34 and k141_61_10).
- CoA + NAD+ + Pyruvate -> Acetyl-CoA + CO2 + NADH in the cytosol. Pyruvate dehydrogenase (EC 1.2.1.51, 1.2.4.1, 1.8.1.4, 2.3.1.12), encoded by k141_24_25 or k141_90_81.
- D-Fructose 1,6-bisphosphate <-> Dihydroxyacetone phosphate + Glyceraldehyde 3-phosphate in the cytosol. Fructose-bisphosphate aldolase (EC 4.1.2.13), encoded by k141_33_7.
- Dihydroxyacetone phosphate <-> Glyceraldehyde 3-phosphate in the cytosol. Triose-phosphate isomerase (EC 5.3.1.1), encoded by k141_61_7 or k141_61_8.
- Glyceraldehyde 3-phosphate + NAD+ + Phosphate <-> 3-Phospho-D-glyceroyl phosphate + H+ + NADH in the cytosol. Glyceraldehyde-3-phosphate dehydrogenase (EC 1.2.1.12, 1.2.1.59), encoded by k141_81_24.
- 3-Phospho-D-glyceroyl phosphate + H+ + NADPH -> Glyceraldehyde 3-phosphate + NADP+ + Phosphate in the cytosol. Glyceraldehyde-3-phosphate dehydrogenase (NAD(P)+) (phosphorylating) (EC 1.2.1.13, 1.2.1.59), encoded by k141_81_24.
- 3-Phospho-D-glycerate + ATP <-> 3-Phospho-D-glyceroyl phosphate + ADP in the cytosol. Phosphoglycerate kinase (EC 2.7.2.3), encoded by k141_61_7.
- D-Fructose 1,6-bisphosphate + H2O -> D-Fructose 6-phosphate + Phosphate in the cytosol. Fructose-bisphosphatase (EC 3.1.3.11), encoded by k141_30_56.
- Beta D glucose 6 phosphate <-> D-Fructose 6-phosphate in the cytosol. Glucose 6 phosphate isomerase (EC 5.3.1.9), encoded by k141_80_50.
- D-Glucose 6-phosphate <-> D-Fructose 6-phosphate in the cytosol. Glucose-6-phosphate isomerase (EC 5.3.1.9), encoded by k141_80_50.
- Alpha-D-glucose 6 phosphate <-> D-Fructose 6-phosphate in the cytosol. Glucose-6-phosphateisomerase,glycosome, encoded by k141_80_50.
- D-Glucose 1-phosphate + H2O -> D-Glucose + Phosphate in the cytosol. Glucose-1-phosphatase (EC 3.1.3.10), encoded by k141_90_47.
- ATP + D-Glucose -> ADP + D-Glucose 6-phosphate + H+ in the cytosol. Hexokinase (D-glucose:ATP) (EC 2.7.1.1, 2.7.1.2), encoded by k141_68_8 or k141_73_85.
- D-Glucose 6-phosphate + H2O -> D-Glucose + Phosphate in the cytosol. Glucose-6-phosphate phosphatase (EC 3.1.3.58, 3.1.3.9), encoded by k141_73_85 or k141_90_47.
- Dihydrolipolprotein H2S2X + NAD+ -> H+ + Lipoylprotein S2X + NADH in the cytosol. Glycine-cleavage complex (EC 1.8.1.4), encoded by k141_24_25 or k141_90_81 or (k141_24_25 and k141_83_53).
- ATP + D-Glucose 1-phosphate + H+ -> ADPglucose + Diphosphate in the cytosol. Glucose-1-phosphate adenylyltransferase (EC 2.7.7.27), encoded by k141_67_38.
- ATP + Alpha D-glucose -> ADP + Alpha-D-glucose 6 phosphate + H+ in the cytosol. Glucokinase/hexokinase (glc-A), encoded by k141_68_8.
- D-Glycerate 2-phosphate <-> 3-Phospho-D-glycerate in the cytosol. Phosphoglycerate mutase (EC 5.4.2.1, 5.4.2.11, 5.4.2.12), encoded by k141_24_52 or k141_67_19.
- Glycogen C6H10O5 -> Branching glycogen in the cytosol. 1,4-alpha-glucan branching enzyme (glycogen -> bglycogen) (EC 2.4.1.18), encoded by k141_90_4.
- Branching glycogen -> Glycogen C6H10O5 in the cytosol. Glycogen debranching enzyme (bglycogen -> glycogen) (EC 2.4.1.18), encoded by k141_34_26.

Genes: k141_1_50, k141_68_18, k141_90_95, k141_90_27, k141_33_7, k141_30_56, k141_90_47, k141_80_50, k141_73_85, k141_81_24, k141_24_25, k141_90_81, k141_83_53, k141_90_4, k141_34_26, k141_67_38, k141_68_8, k141_1_34, k141_61_10, k141_61_7, k141_24_52, k141_67_19, k141_47_11, k141_61_8